metacyc:sporopollenin precursors biosynthesis in Escherichia coli K-12
Subsystem of Escherichia coli str. K-12 substr. MG1655 merged with RP_model_1_1 (brsynth/rptools), a genome-scale metabolic model of Escherichia coli K-12. It holds 3 reactions and 1 gene.
The model file names no subsystems; reactions are grouped by the subsystem or pathway that their identifiers have in BiGG, VMH, KEGG or MetaCyc, so a group may be only a fragment of its pathway.

- H2O + octadecanoyl-CoA → H(+) + CoA + octadecanoate in the cytoplasm. R6F6150A9 (EC 3.1.2.2), encoded by TESB_ECOLI.
- H2O + hexadecanoyl-CoA → H(+) + hexadecanoate + CoA in the cytoplasm. R8E3F7F8D (EC 3.1.2.2, 3.1.2.22), encoded by TESB_ECOLI.
- H2O + dodecanoyl-CoA → H(+) + CoA + dodecanoate in the cytoplasm. RD41727E1 (EC 3.1.2.2), encoded by TESB_ECOLI.